One subsystem of workspaceWorkingMsiModel25Aug (franciscozorrilla/Chalmers-iGEM2018), a genome-scale metabolic model of an organism or community that the file does not name: 10 reactions and 7 genes.

reaction | equation | compartment | EC | gene rule | PMID
adenosylmethionine-8-amino-7-oxononanoate transaminase | 8-amino-7-oxononanoate + S-adenosyl-L-methionine ⇌ 7,8-diaminononanoate + S-adenosyl-4-methylthio-2-oxobutanoate | system | 2.6.1.62 | KQC41296.1 | -
dethiobiotin synthase | 7,8-diaminononanoate + ATP + CO2 ⇌ ADP + dethiobiotin + 3 H+ + phosphate | system | 6.3.3.3 | KQC41297.1 | -
biotin synthase | dethiobiotin + polysulphur ⇌ biotin + 2 H+ | system | 2.8.1.6 | KQC43623.1 | -
biotin-[acetyl-CoA-carboxylase] ligase | ATP + biotin + H+ → biotinyl-5'-AMP + diphosphate | system | 6.3.4.-, 6.3.4.10, 6.3.4.11, 6.3.4.15, 6.3.4.9 | KQC45092.1 | -
B-ketoacyl-ACP synthase (acetoacetyl-ACP) | acetyl-ACP + carboxyacetyl-ACP + H+ → CO2 + ACP1 + acetoacetyl-ACP | system | 2.3.1.41 | KQC44375.1 and KQC42800.1 | -
3-oxoacyl-ACP reductase (3-hydroxybutanoyl-ACP) | H+ + NADPH + acetoacetyl-ACP → NADP(+) + 3-hydroxybutanoyl-ACP | system | 1.1.1.100 | KQC42680.1 | -
B-ketoacyl-ACP synthase (3-oxo-hexanoyl-ACP) | carboxyacetyl-ACP + H+ + butanoyl-ACP → CO2 + ACP1 + 3-oxo-hexanoyl-ACP | system | 2.3.1.41 | KQC44375.1 and KQC42800.1 | -
3-oxoacyl-ACP reductase (3-hydroxyhexanoyl-ACP) | H+ + NADPH + 3-oxo-hexanoyl-ACP → NADP(+) + 3-hydroxyhexanoyl-ACP | system | 1.1.1.100 | KQC42680.1 | -
B-ketoacyl-ACP synthase (3-oxo-octanoyl-ACP) | carboxyacetyl-ACP + H+ + hexanoyl-ACP → CO2 + ACP1 + 3-oxo-octanoyl-ACP | system | 2.3.1.41 | KQC44375.1 and KQC42800.1 | -
3-oxoacyl-ACP reductase (3-hydroxyoctanoyl-ACP) | H+ + NADPH + 3-oxo-octanoyl-ACP → NADP(+) + 3-hydroxyoctanoyl-ACP | system | 1.1.1.100 | KQC42680.1 | -

Genes: KQC41296.1, KQC43623.1, KQC45092.1, KQC41297.1, KQC44375.1, KQC42800.1, KQC42680.1

Subsystem: Biotin metabolism